lactose degradation II in an organism or community that the file does not name
Subsystem of miBC2022_Pumilibacter_muris_CLA_AA_M08-draft (thh32/MiMiC2), a genome-scale metabolic model of an organism or community that the file does not name. It holds 14 reactions and 1 gene.

reaction | equation | compartment | EC | gene rule | PMID
glycosyl hydrolase family 35 protein | H2O + Lactose-6-phosphate => Phosphate + LACT | cytosol | 3.2.1.23 | NODE_2_length_407529_cov_358.911617_150281_148557 | -
Lactose galactohydrolase | H2O + LACT => D-Glucose + Galactose | cytosol | 3.2.1.23 | NODE_2_length_407529_cov_358.911617_150281_148557 | -
Lactose galactohydrolase | H2O + LACT => Galactose + ALPHA-D-GLUCOSE | cytosol | 3.2.1.23 | NODE_2_length_407529_cov_358.911617_150281_148557 | -
beta-D-Galactosyl-1,4-beta-D-glucosylceramide galactohydrolase | H2O + LacCer => beta D-Galactose + Glucocerebroside | cytosol | 3.2.1.23 | NODE_2_length_407529_cov_358.911617_150281_148557 | -
3-Ketolactose galactohydrolase | H2O + 3-Ketolactose => beta-D-Glucose + 3-Keto-beta-D-galactose | cytosol | 3.2.1.23 | NODE_2_length_407529_cov_358.911617_150281_148557 | -
Gal-beta1->3GalNAc-beta1->4Gal-beta1->4Glc-beta1->1'Cer galactohydrolase | H2O + GA1 => Galactose + GA2 | cytosol | 3.2.1.23 | NODE_2_length_407529_cov_358.911617_150281_148557 | -
glycosyl hydrolase family 35 protein | H2O + GM1 <=> Galactose + GM2 | cytosol | 3.2.1.23 | NODE_2_length_407529_cov_358.911617_150281_148557 | -
beta-D-Galactosyl-1,4-beta-D-glucosylceramide galactohydrolase | H2O + LacCer => Galactose + Glucocerebroside | cytosol | 3.2.1.23 | NODE_2_length_407529_cov_358.911617_150281_148557 | -
D-Galactosyl-N-acetyl-D-galactosaminyl-(N-acetylneuraminyl)-D- galactosyl-D-glucosylceramide galactohydrolase | H2O + GM1 => Galactose + GM2 | cytosol | 3.2.1.23 | NODE_2_length_407529_cov_358.911617_150281_148557 | -
R06099 | H2O + LacCer => Glucocerebroside + alpha-D-Galactose | cytosol | 3.2.1.23 | NODE_2_length_407529_cov_358.911617_150281_148557 | -
D-Galactosyl-N-acetyl-D-galactosaminyl-(N-acetylneuraminyl)-D- galactosyl-D-glucosylceramide galactohydrolase | H2O + GM1 => beta D-Galactose + GM2 | cytosol | 3.2.1.23 | NODE_2_length_407529_cov_358.911617_150281_148557 | -
D-Galactosyl-N-acetyl-D-galactosaminyl-(N-acetylneuraminyl)-D- galactosyl-D-glucosylceramide galactohydrolase | H2O + GM1 => GM2 + alpha-D-Galactose | cytosol | 3.2.1.23 | NODE_2_length_407529_cov_358.911617_150281_148557 | -
Gal-beta1->3GalNAc-beta1->4Gal-beta1->4Glc-beta1->1'Cer galactohydrolase | H2O + GA1 => beta D-Galactose + GA2 | cytosol | 3.2.1.23 | NODE_2_length_407529_cov_358.911617_150281_148557 | -
Gal-beta1->3GalNAc-beta1->4Gal-beta1->4Glc-beta1->1'Cer galactohydrolase | H2O + GA1 => GA2 + alpha-D-Galactose | cytosol | 3.2.1.23 | NODE_2_length_407529_cov_358.911617_150281_148557 | -